De Novo Triacylglycerol Biosynthesis TG(a-25:0/17:0/i-20:0) (SMP0103468, PW104508)

Organism: Mus musculus
Category: Metabolic

Reactions
1. NADH + Dihydroxyacetone phosphate + Hydrogen Ion => NAD + Glycerol 3-phosphate; catalysed by Glycerol-3-phosphate dehydrogenase [NAD(+)], cytoplasmic (Gpd1)
2. Anteisopentacosanoyl-CoA + Glycerol 3-phosphate => Coenzyme A + LPA(a-25:0/0:0); catalysed by Glycerol-3-phosphate acyltransferase 1, mitochondrial (Gpam)
3. Transport: LPA(a-25:0/0:0) [Mitochondrial Outer Membrane] => LPA(a-25:0/0:0) [Endoplasmic Reticulum Membrane]
4. LPA(a-25:0/0:0) + Heptadecanoyl-CoA => Coenzyme A + PA(a-25:0/17:0); catalysed by 1-acyl-sn-glycerol-3-phosphate acyltransferase beta (Agpat2)
5. Water + PA(a-25:0/17:0) => DG(a-25:0/17:0/0:0) + Phosphate; catalysed by Phosphatidate phosphatase LPIN1 (Lpin1)
6. DG(a-25:0/17:0/0:0) + Isoeicosanoyl-CoA => Coenzyme A + TG(a-25:0/17:0/i-20:0); catalysed by Diacylglycerol O-acyltransferase 1 (Dgat1)

Linked pathways
Glycolysis via Dihydroxyacetone phosphate

Proteins
Diacylglycerol O-acyltransferase 1 (Dgat1, Q9Z2A7); Glycerol-3-phosphate acyltransferase 1, mitochondrial (Gpam, Q61586); Phosphatidate phosphatase LPIN1 (Lpin1, Q91ZP3); 1-acyl-sn-glycerol-3-phosphate acyltransferase beta (Agpat2, Q8K3K7); Glycerol-3-phosphate dehydrogenase [NAD(+)], cytoplasmic (Gpd1, P13707)

Metabolites
Anteisopentacosanoyl-CoA; Coenzyme A; DG(a-25:0/17:0/0:0); Dihydroxyacetone phosphate; Glycerol 3-phosphate; Heptadecanoyl-CoA; Hydrogen Ion; Isoeicosanoyl-CoA; LPA(a-25:0/0:0); NAD; NADH; PA(a-25:0/17:0); Phosphate; TG(a-25:0/17:0/i-20:0); Water

Summary
A triglyceride (TG, triacylglycerol, TAG, or triacylglyceride) is an ester derived from glycerol and three fatty acids. Triglycerides are the main constituents of body fat in humans and other animals, as well as vegetable fat. They are also present in the blood to enable the bidirectional transference of adipose fat and blood glucose from the liver, and are a major component of human skin oils (Wikipedia). De novo biosynthesis of triglycerides is also known as the phosphatidic acid pathway, and it is mainly associated with the liver and adipose tissue. All membrane-localized enzymes are coloured dark green in the image. First, dihydroxyacetone phosphate (or glycerone phosphate) from glycolysis is used by the cytosolic enzyme glycerol-3-phosphate dehydrogenase [NAD(+)] to synthesize sn-glycerol 3-phosphate. Second, the mitochondrial outer membrane enzyme glycerol-3-phosphate acyltransferase esterifies an acyl-group to the sn-1 position of sn-glycerol 3-phosphate to form 1-acyl-sn-glycerol 3-phosphate (lysophosphatidic acid or LPA). The next three steps are localized to the endoplasmic reticulum membrane. The enzyme 1-acyl-sn-glycerol-3-phosphate acyltransferase converts LPA into phosphatidic acid (1,2-diacyl-sn-glycerol 3-phosphate) by esterifying an acyl-group to the sn-2 position of the glycerol backbone. Next, magnesium-dependent phosphatidate phosphatase catalyzes the conversion of phosphatidic acid into diacylglycerol. Last, the enzyme diacylglycerol O-acyltransferase synthesizes triacylglycerol from diacylglycerol and a fatty acyl-CoA.